Treponema_bryantii_NK4A124_[TrebryNK4A124_FD]-draft (thh32/MiMiC2): even iso-branched-chain fatty acid biosynthesis
Organism: Treponema bryantii NK4A124
23 reactions and 5 genes.

1. 3-methyl-2-oxobutanoate:NAD+ oxidoreductase (CoA-mehtylpropanoylating), EC 1.2.1.25
   NAD + CoA + 3-Methyl-2-oxobutanoate → CO2 + NADH + Isobutyryl-CoA  (cytosol)
   Genes: scaffold00009_150647_149601

2. 4-methyl-2-oxopentanoate:NAD+ oxidoreductase (CoA-mehtylpropanoylating), EC 1.2.1.25
   NAD + CoA + 4MOP → CO2 + NADH + Isovaleryl-CoA  (cytosol)
   Genes: scaffold00009_150647_149601

3. (S)-3-methyl-2-oxopentanoate:NAD+ 2-oxidoreductase (CoA-methylbutanoylating), EC 1.2.1.25
   NAD + CoA + 3MOP → CO2 + NADH + 2-Methylbutyryl-CoA  (cytosol)
   Genes: scaffold00009_150647_149601

4. (3R)-3-Hydroxypalmitoyl-[acyl-carrier-protein]:NADP+ oxidoreductase, EC 1.1.1.100
   NADP + R-3-hydroxypalmitoyl-acyl-carrierprotein- ⇌ H+ + NADPH + 3-oxohexadecanoyl-acp  (cytosol)
   Genes: scaffold00007_168353_167583

5. (3R)-3-Hydroxyhexanoyl-[acyl-carrier-protein]:NADP+ oxidoreductase, EC 1.1.1.100
   NADP + D-3-Hydroxyhexanoyl-[acp] ⇌ H+ + NADPH + 3-Oxohexanoyl-[acp]  (cytosol)
   Genes: scaffold00007_168353_167583

6. (3R)-3-Hydroxybutanoyl-[acyl-carrier protein]:NADP+ oxidoreductase, EC 1.1.1.100
   NADP + (R)-3-Hydroxybutanoyl-[acyl-carrier protein] ⇌ H+ + NADPH + Acetoacetyl-ACP  (cytosol)
   Genes: scaffold00007_168353_167583

7. (3R)-3-Hydroxydodecanoyl-[acyl-carrier-protein]:NADP+ oxidoreductase, EC 1.1.1.100
   NADP + D-3-Hydroxydodecanoyl-[acp] ⇌ H+ + NADPH + 3-oxododecanoyl-acp  (cytosol)
   Genes: scaffold00007_168353_167583

8. (3R)-3-Hydroxyoctanoyl-[acyl-carrier-protein]:NADP+ oxidoreductase, EC 1.1.1.100
   NADP + (R)-3-Hydroxyoctanoyl-[acyl-carrier protein] ⇌ H+ + NADPH + 3-oxooctanoyl-acp  (cytosol)
   Genes: scaffold00007_168353_167583

9. (3R)-3-Hydroxytetradecanoyl-[acyl-carrier-protein]:NADP+ oxidoreductase, EC 1.1.1.100
   NADP + HMA ⇌ H+ + NADPH + 3-oxotetradecanoyl-acp  (cytosol)
   Genes: scaffold00007_168353_167583

10. Octanoyl-[acyl-carrier protein]:malonyl-[acyl-carrier-protein] C-acyltransferase (decarboxylating), EC 2.3.1.179, 2.3.1.41
   H+ + Octanoyl-ACP + Malonyl-acyl-carrierprotein- → CO2 + 3-oxodecanoyl-acp + ACP  (cytosol)
   Genes: scaffold00002_371458_372717 or scaffold00010_36186_34948 or scaffold00018_9878_8634

11. (3R)-3-Hydroxydecanoyl-[acyl-carrier-protein]:NADP+ oxidoreductase, EC 1.1.1.100
   H+ + NADPH + 3-oxodecanoyl-acp → NADP + (R)-3-Hydroxydecanoyl-[acyl-carrier protein]  (cytosol)
   Genes: scaffold00007_168353_167583

12. 3-oxoacyl-[acyl-carrier-protein] synthase III, beta-ketoacyl-ACP synthase III / 3-ketoacyl-acyl carrier protein synthase III (KAS III), EC 2.3.1.179
   Acetyl-CoA + ACP ⇌ CoA + Acetyl-ACP  (cytosol)
   Genes: scaffold00002_371458_372717 or scaffold00010_36186_34948 or scaffold00018_9878_8634

13. Acyl-[acyl-carrier-protein]:malonyl-[acyl-carrier-protein] C-acyltransferase (decarboxylating), EC 2.3.1.179, 2.3.1.41
   H+ + Malonyl-acyl-carrierprotein- + Acetyl-ACP → CO2 + Acetoacetyl-ACP + ACP  (cytosol)
   Genes: scaffold00002_371458_372717 or scaffold00010_36186_34948 or scaffold00018_9878_8634

14. Tetradecanoyl-[acyl-carrier protein]:malonyl-[acyl-carrier-protein] C-acyltransferase (decarboxylating), EC 2.3.1.179, 2.3.1.41
   H+ + Malonyl-acyl-carrierprotein- + Myristoyl-ACP → CO2 + 3-oxohexadecanoyl-acp + ACP  (cytosol)
   Genes: scaffold00002_371458_372717 or scaffold00010_36186_34948 or scaffold00018_9878_8634

15. dodecanoyl-[acyl-carrier-protein]:malonyl-[acyl-carrier-protein] C-acyltransferase (decarboxylating), EC 2.3.1.179, 2.3.1.41
   H+ + Malonyl-acyl-carrierprotein- + Dodecanoyl-ACP → CO2 + 3-oxotetradecanoyl-acp + ACP  (cytosol)
   Genes: scaffold00002_371458_372717 or scaffold00010_36186_34948 or scaffold00018_9878_8634

16. butyryl-[acyl-carrier protein]:malonyl-[acyl-carrier-protein] C-acyltransferase (decarboxylating), EC 2.3.1.179, 2.3.1.41
   H+ + Malonyl-acyl-carrierprotein- + Butyryl-ACP → CO2 + 3-Oxohexanoyl-[acp] + ACP  (cytosol)
   Genes: scaffold00002_371458_372717 or scaffold00010_36186_34948 or scaffold00018_9878_8634

17. Decanoyl-[acyl-carrier protein]:malonyl-[acyl-carrier-protein] C-acyltransferase (decarboxylating), EC 2.3.1.179, 2.3.1.41
   H+ + Malonyl-acyl-carrierprotein- + Decanoyl-ACP → CO2 + 3-oxododecanoyl-acp + ACP  (cytosol)
   Genes: scaffold00002_371458_372717 or scaffold00010_36186_34948 or scaffold00018_9878_8634

18. hexanoyl-[acyl-carrier protein]:malonyl-[acyl-carrier-protein] C-acyltransferase (decarboxylating), EC 2.3.1.179, 2.3.1.41
   H+ + Malonyl-acyl-carrierprotein- + Hexanoyl-ACP → CO2 + 3-oxooctanoyl-acp + ACP  (cytosol)
   Genes: scaffold00002_371458_372717 or scaffold00010_36186_34948 or scaffold00018_9878_8634

19. 3-oxoacyl-[acyl-carrier-protein] reductase (n-C12:1), EC 1.1.1.100
   H+ + NADPH + 3-oxo-cis-dodec-5-enoyl-[acyl-carrier protein] ⇌ NADP + (R)-3-hydroxy-cis-dodec-5-enoyl-[acyl-carrier protein]  (cytosol)
   Genes: scaffold00007_168353_167583

20. 3-oxoacyl-[acyl-carrier-protein] reductase (n-C14:1), EC 1.1.1.100
   H+ + NADPH + 3-oxo-cis-myristol-7-eoyl-[acyl-carrier protein] ⇌ NADP + (R)-3-hydroxy-cis-myristol-7-eoyl-[acyl-carrier protein]  (cytosol)
   Genes: scaffold00007_168353_167583

21. 3-oxoacyl-[acyl-carrier-protein] reductase (n-C16:1), EC 1.1.1.100
   H+ + NADPH + 3-oxo-cis-palm-9-eoyl-[acyl-carrier protein] ⇌ NADP + (R)-3-hydroxy-cis-palm-9-eoyl-[acyl-carrier protein]  (cytosol)
   Genes: scaffold00007_168353_167583

22. 3-oxoacyl-[acyl-carrier-protein] reductase (n-C18:0), EC 1.1.1.100
   H+ + NADPH + 3-Oxooctadecanoyl-[acyl-carrier protein] ⇌ NADP + R-3-Hydroxyoctadecanoyl-acyl-carrierprotein-  (cytosol)
   Genes: scaffold00007_168353_167583

23. 3-oxoacyl-[acyl-carrier-protein] reductase (n-C18:1), EC 1.1.1.100
   H+ + NADPH + 3-oxo-cis-vacc-11-enoyl-[acyl-carrier protein] ⇌ NADP + (R)-3-hydroxy-cis-vacc-11-enoyl-[acyl-carrier protein]  (cytosol)
   Genes: scaffold00007_168353_167583